iPfal19, curated P. falciparum 3D7 (maureencarey/paradigm): Anaplerotic Reactions
Organism: Plasmodium falciparum 3D7
4 reactions and 4 genes.
The model file names no subsystems; reactions are grouped by the subsystem or pathway that their identifiers have in BiGG, VMH, KEGG or MetaCyc, so a group may be only a fragment of its pathway.

- H2O + Inorganic triphosphate → H+ + Phosphate + Diphosphate in the cytosol. Inorganic triphosphatase (EC 3.6.1.25), encoded by VP1 [PF3D7_1456800] or PPase [PF3D7_0316300]. Rhea 14157, 14160; KEGG R00138; MetaNetX MNXR103069.
- H2O + Diphosphate → 2 H+ + 2 Phosphate in the cytosol. Inorganic diphosphatase (EC 3.6.1.1), encoded by VP1 [PF3D7_1456800] or PPase [PF3D7_0316300]. Rhea 24577, 24579; KEGG R00004; MetaNetX MNXR100808.
- CO2 + H2O + Phosphoenolpyruvate → H+ + Oxaloacetate + Phosphate in the cytosol. Phosphoenolpyruvate carboxylase (EC 4.1.1.31), encoded by PEPC [PF3D7_1426700]. Rhea 23073, 23074; KEGG R00345; MetaNetX MNXR103096.
- ATP + Oxaloacetate → ADP + CO2 + Phosphoenolpyruvate in the cytosol. Phosphoenolpyruvate carboxykinase (ATP) (EC 4.1.1.49), encoded by PEPCK [PF3D7_1342800]. Rhea 18620, 18619; KEGG R00341; MetaNetX MNXR103099.

Genes: PEPC, PEPCK, VP1, PPase